Pathway: Aminoacyl-tRNA biosynthesis - Pseudoalteromonas sp. KAN5
KEGG pathway pska00970
Organism: Pseudoalteromonas sp. KAN5 (Prokaryotes > Bacteria > other Gammaproteobacteria > Pseudoalteromonas)
Projected from a reference pathway through KEGG orthologs, so not all of it need apply to this organism.
Only part of this genome's gene assignments is listed here.
Class: Genetic Information Processing > Translation

## Reactions
* L-Tyrosine => L-Tyrosyl-tRNA(Tyr). ATP + L-Tyrosine + tRNA(Tyr) <=> AMP + Diphosphate + L-Tyrosyl-tRNA(Tyr) (R02918, EC 6.1.1.1). Catalysed by tyrosyl-tRNA synthetase: tyrS1 (KAN5_06780), tyrS (KAN5_19840).
* L-Alanine => L-Alanyl-tRNA. ATP + L-Alanine + tRNA(Ala) <=> AMP + Diphosphate + L-Alanyl-tRNA (R03038, EC 6.1.1.7). Catalysed by alanyl-tRNA synthetase: alaS (KAN5_19310).
* L-Arginine => L-Arginyl-tRNA(Arg). ATP + L-Arginine + tRNA(Arg) <=> AMP + Diphosphate + L-Arginyl-tRNA(Arg) (R03646, EC 6.1.1.19). Catalysed by arginyl-tRNA synthetase: argS (KAN5_01970).
* L-Asparagine => L-Asparaginyl-tRNA(Asn). ATP + L-Asparagine + tRNA(Asn) <=> AMP + Diphosphate + L-Asparaginyl-tRNA(Asn) (R03648, EC 6.1.1.22). Catalysed by asparaginyl-tRNA synthetase: asnS (KAN5_11930).
* L-Cysteine => L-Cysteinyl-tRNA(Cys). ATP + L-Cysteine + tRNA(Cys) <=> AMP + Diphosphate + L-Cysteinyl-tRNA(Cys) (R03650, EC 6.1.1.16). Catalysed by cysteinyl-tRNA synthetase: cysS (KAN5_05450).
* L-Glutamine => Glutaminyl-tRNA. ATP + L-Glutamine + tRNA(Gln) <=> AMP + Diphosphate + Glutaminyl-tRNA (R03652, EC 6.1.1.18). Catalysed by glutaminyl-tRNA synthetase: glnS (KAN5_12510).
* Glycine => Glycyl-tRNA(Gly). ATP + Glycine + tRNA(Gly) <=> AMP + Diphosphate + Glycyl-tRNA(Gly) (R03654, EC 6.1.1.14). Catalysed by glycyl-tRNA synthetase alpha chain: glyQ (KAN5_28060); glycyl-tRNA synthetase beta chain: glyS (KAN5_28050).
* L-Isoleucine => L-Isoleucyl-tRNA(Ile). ATP + L-Isoleucine + tRNA(Ile) <=> AMP + Diphosphate + L-Isoleucyl-tRNA(Ile) (R03656, EC 6.1.1.5). Catalysed by isoleucyl-tRNA synthetase: ileS (KAN5_04530).
* L-Leucine => L-Leucyl-tRNA. ATP + L-Leucine + tRNA(Leu) <=> AMP + Diphosphate + L-Leucyl-tRNA (R03657, EC 6.1.1.4). Catalysed by leucyl-tRNA synthetase: leuS (KAN5_06970).
* L-Lysine => L-Lysyl-tRNA. ATP + L-Lysine + tRNA(Lys) <=> AMP + Diphosphate + L-Lysyl-tRNA (R03658, EC 6.1.1.6). Catalysed by lysyl-tRNA synthetase, class II: lysS (KAN5_03650).
* L-Methionine => L-Methionyl-tRNA. ATP + L-Methionine + tRNA(Met) <=> AMP + Diphosphate + L-Methionyl-tRNA (R03659, EC 6.1.1.10). Catalysed by methionyl-tRNA synthetase: metG (KAN5_14000).
* L-Methionyl-tRNA + 10-Formyltetrahydrofolate <=> Tetrahydrofolate + N-Formylmethionyl-tRNA (R03940, EC 2.1.2.9). Catalysed by methionyl-tRNA formyltransferase: fmt (KAN5_27800).
* L-Phenylalanine => L-Phenylalanyl-tRNA(Phe). ATP + L-Phenylalanine + tRNA(Phe) <=> AMP + Diphosphate + L-Phenylalanyl-tRNA(Phe) (R03660, EC 6.1.1.20). Catalysed by phenylalanyl-tRNA synthetase alpha chain: pheS (KAN5_15940); phenylalanyl-tRNA synthetase beta chain: pheT (KAN5_15930).
* L-Proline => L-Prolyl-tRNA(Pro). ATP + L-Proline + tRNA(Pro) <=> AMP + Diphosphate + L-Prolyl-tRNA(Pro) (R03661, EC 6.1.1.15). Catalysed by prolyl-tRNA synthetase: proS (KAN5_10850).
* L-Serine => L-Seryl-tRNA(Ser). ATP + L-Serine + tRNA(Ser) <=> AMP + Diphosphate + L-Seryl-tRNA(Ser) (R03662, EC 6.1.1.11). Catalysed by seryl-tRNA synthetase: serS (KAN5_08290).
* L-Threonine => L-Threonyl-tRNA(Thr). ATP + L-Threonine + tRNA(Thr) <=> AMP + Diphosphate + L-Threonyl-tRNA(Thr) (R03663, EC 6.1.1.3). Catalysed by threonyl-tRNA synthetase: thrS (KAN5_10450).
* L-Tryptophan => L-Tryptophanyl-tRNA(Trp). ATP + L-Tryptophan + tRNA(Trp) <=> AMP + Diphosphate + L-Tryptophanyl-tRNA(Trp) (R03664, EC 6.1.1.2). Catalysed by tryptophanyl-tRNA synthetase: trpS-2 (KAN5_23590).
* L-Valine => L-Valyl-tRNA(Val). ATP + L-Valine + tRNA(Val) <=> AMP + Diphosphate + L-Valyl-tRNA(Val) (R03665, EC 6.1.1.9). Catalysed by valyl-tRNA synthetase: valS (KAN5_21540).
* L-Aspartate => L-Aspartyl-tRNA(Asp). tRNA(Asp) + L-Aspartate + ATP <=> L-Aspartyl-tRNA(Asp) + Diphosphate + AMP (R05577, EC 6.1.1.12). Catalysed by aspartyl-tRNA synthetase: aspS (KAN5_15390).
* L-Glutamate => L-Glutamyl-tRNA(Glu). tRNA(Glu) + L-Glutamate + ATP <=> L-Glutamyl-tRNA(Glu) + Diphosphate + AMP (R05578, EC 6.1.1.17). Catalysed by glutamyl-tRNA synthetase: gltX (KAN5_01410).
* L-Serine => L-Seryl-tRNA(Sec). ATP + L-Serine + tRNA(Sec) <=> AMP + Diphosphate + L-Seryl-tRNA(Sec) (R08218, EC 6.1.1.11). Catalysed by seryl-tRNA synthetase: serS.

## Other genes on the map
* KAN5_t00380: tRNA-Asp [K14221]
* KAN5_t00920: tRNA-Ile [K14227]
